ah1.chip5.200301_constrained (YahyaFarooqi/AntiGEM), a genome-scale metabolic model of Bacillus subtilis subsp. subtilis str. 168: subsystems with one or two reactions
The model file names no subsystems; reactions are grouped by the subsystem or pathway that their identifiers have in BiGG, VMH, KEGG or MetaCyc, so a group may be only a fragment of its pathway.

- 2-Oxoglutarate + H+ + Isochorismate → 2-Succinyl-6-hydroxy-2,4-cyclohexadiene-1-carboxylate + CO2 + Pyruvate in the cytosol. 2 succinyl 6 hydroxy 2 4 cyclohexadiene 1 carboxylate synthase (EC 4.1.1.71, 4.2.99.20, 2.5.1.64, 2.2.1.9, 4.1.3.-), encoded by menD.
Subsystem: Ubiquinone and other terpenoid-quinone biosynthesis

- Formate + NAD+ → CO2 + NADH in the cytosol. Formate dehydrogenase (EC 1.2.1.2), encoded by (fdhD and yjgC) or (fdhD and yrhE) or (fdhD and yoaE).
Subsystem: Methane metabolism

- D-Fructose 1-phosphate → Dihydroxyacetone phosphate + D-Glyceraldehyde in the cytosol. D Fructose 1 phosphate D glyceraldehyde 3 phosphate lyase (EC 4.1.2.13), encoded by fbaA or iolJ.
Subsystem: Fructose and mannose metabolism

- Acetyl-CoA + Phosphate → Acetyl phosphate + CoA in the cytosol. Phosphotransacetylase (EC 2.3.1.8), encoded by pta.
- Acetyl phosphate + ADP → Acetate + ATP in the cytosol. Acetate kinase (EC 2.7.2.15, 2.7.2.1), encoded by ackA.
Subsystem: Pyruvate metabolism

- (S)-2-Acetolactate + H+ → R Acetoin + CO2 in the cytosol. Acetolactate decarboxylase (EC 4.1.1.5), encoded by alsD.
Subsystem: Carbohydrate Metabolism

- Adenosine 5'-phosphosulfate + Reduced thioredoxin → AMP + 2 H+ + Sulfite + Oxidized thioredoxin in the cytosol. Adenosine 5'-phosphosulfate reductase; (EC 1.8.4.10), encoded by cysH.
Subsystem: Sulfur metabolism

- R Acetoin + CoA + NAD+ → Acetaldehyde + Acetyl-CoA + H+ + NADH in the cytosol. Acetoin dehydrogenase, encoded by (acuA and acuB and acuC) or (acoA and acoB and acoC and acoL).
Subsystem: Alternate Carbon, Butanediol Metabolism

- 1,4-Dihydroxy-2-naphthoate + All-trans-Heptaprenyl diphosphate + NAD+ → 2 Demethylmenaquinone 7 + CO2 + NADH + Diphosphate in the cytosol. 1 4 dihydroxy 2 naphthoate octaprenyltransferase, encoded by menA.
- 2 Demethylmenaquinone 7 + S-Adenosyl-L-methionine + NADPH → S-Adenosyl-L-homocysteine + Menaquinol 7 + NADP+ in the cytosol. S adenosylmethione2 demthylmenaquinone methyltransferase  menaquinone 7, encoded by menG.
Subsystem: Coenzymes and prosthetic groups

- 5-amino-1-(5-phospho-D-ribosyl)imidazole + ATP + CO2 + H2O → 5-amino-1-(5-phospho-D-ribosyl)imidazole-4-carboxylate + ADP + 2 H+ + Phosphate in the cytosol. Phosphoribosylaminoimidazole carboxylase  ATP dependent, encoded by purE and purK.
Subsystem: Purine metabolism (De novo)

- ATP + H2O → ADP + H+ + Phosphate in the cytosol. ATP maintenance requirement (EC 3.6.1.5, 3.6.3.34, 3.6.3.20, 3.6.3.53, 3.6.3.8, 3.6.3.32, 3.6.4.12, 3.6.3.48, 3.6.3.40, 3.6.3.9, 3.6.3.23, 3.6.3.22, 3.6.3.54, 3.6.3.1, 3.6.1.8, 3.6.3.29, 3.6.3.17, 3.6.3.50, 3.6.3.39, 3.6.3.19, 3.6.3.4, 3.6.3.35, 3.6.3.16, 3.6.4.4, 3.6.3.37, 3.6.4.8, 3.6.3.31, 3.6.3.6, 3.6.4.5, 3.6.3.52, 3.6.3.2, 3.6.3.14, 3.6.3.51, 3.6.3.25, 3.6.3.38, 3.6.3.33, 3.6.3.43, 3.6.4.10, 3.6.4.13, 3.6.3.3, 3.6.3.10, 3.6.3.24, 3.6.3.44, 3.6.3.15, 3.6.3.5, 3.6.1.3, 3.6.1.15, 3.6.4.2, 3.6.4.3, 3.6.3.42, 3.6.3.11, 3.6.3.28, 3.6.3.30, 3.6.4.1, 3.6.4.11, 3.6.3.47, 3.6.4.6, 3.6.3.36, 3.6.3.21, 3.6.3.12, 3.6.3.18, 3.6.3.26, 3.6.3.27, 3.6.3.7, 3.6.4.9, 3.6.4.7, 3.6.3.46, 3.6.3.41, 3.6.3.49), no gene assigned.
- 0.000367 10-Formyltetrahydrofolate + 0.266902 L-Alanine + 0.00467 AMP + 0.193021 L-Arginine + 0.147987 L-Asparagine + 0.148014 L-Aspartate + 105.053 ATP + 0.003205 Calcium + 5e-06 Cardiolipin B subtilis + 0.000251 CDP + 0.001042 CMP + 0.038902 CTP + 0.05699 L-Cysteine + 0.00011 Diglucosyl 1 2 diacylglycerol + 0.022982 DATP + 0.01738 DCTP + 0.017398 DGTP + 0.022899 DTTP + 0.00345 Iron (Fe3+) + 0.00018 GDP + 0.260335 L-Glutamine + 0.260378 L-Glutamate + 0.408288 Glycine + 0.000503 GMP + 0.003624 Glycerol teichoic acid n45 unlinked unsubstituted + 0.002347 Glycerol teichoic acid n45 unlinked D ala substituted + 0.001819 Glycerol teichoic acid n45 unlinked glucose substituted + 0.062667 GTP + 105 H2O + 0.081739 L-Histidine + 0.269905 L-Isoleucine + 0.706312 Potassium + 0.346445 L-Leucine + 7e-06 Lipoteichoic acid n24 linked glucose substituted + 6e-06 Lipoteichoic acid n24 linked N acetyl D glucosamine + 1.8e-05 Lipoteichoic acid n24 linked D alanine substituted + 1.5e-05 Lipoteichoic acid n24 linked unsubstituted + 0.323093 L-Lysine + 2.2e-05 Lysylphophatidylglycerol + 8.6e-05 Monoglucosyl 1 2 diacylglycerol + 0.113326 L-Methionine + 0.101714 Magnesium + 0.000266 Menaquinol 7 + 0.016164 NAD+ + 0.000934 NADP+ + 0.000216 NADPH + 0.101817 Peptidoglycan subunit of Bacillus subtilis + 0.000176 Phosphatidylglycerol B subtils + 0.175939 L-Phenylalanine + 0.000918 Diphosphate + 0.160642 L-Proline + 0.00056 Phosphatidylethanolamine B subtilis + 0.216213 L-Serine + 6.6e-05 Triglucosyl 1 2 diacylglycerol + 0.003112 Minor teichoic acid acetylgalactosamine glucose phosphate n30 + 0.186317 L-Threonine + 0.054336 L-Tryptophan + 0.110824 L-Tyrosine + 0.041501 UTP + 0.306734 L-Valine → 104.997 ADP + 105 H+ + 104.986 Phosphate in the cytosol. B subtilis biomass  demand, no gene assigned.
Subsystem: Biomass and maintenance functions

- D-Glyceraldehyde + H+ + NADPH → Glycerol + NADP+ in the cytosol. Alcohol dehydrogenase  glycerol  NADP (EC 1.1.1.372, 1.1.1.72, 1.1.1.21, 1.1.1.2), encoded by akrN or iolS. Closed in the default model.
Subsystem: Glycerolipid metabolism

- ADP [cytosol] + 4 H+ [extracellular space] + Phosphate [cytosol] → ATP [cytosol] + H2O [cytosol] + 3 H+ [cytosol]. ATP synthase (four protons for one ATP) (EC 3.6.3.14), encoded by atpI and atpB and atpE and atpF and atpH and atpA and atpG and atpD and atpC.
- H+ + NADPH + Oxidized thioredoxin → NADP+ + Reduced thioredoxin in the cytosol. Thioredoxin reductase (NADPH) (EC 1.8.1.9, 1.6.4.5), encoded by trxB or trxBB or ffoR.
Subsystem: Oxidative Phosphorylation

- ATP + Ammonium + UTP → ADP + CTP + 2 H+ + Phosphate in the cytosol. CTP synthase  NH3 (EC 6.3.4.2), encoded by pyrG.
- Ammonium + Thymine → 5-Methylcytosine + H2O + H+ in the cytosol. 5-Methylcytosine aminohydrolase (EC 3.5.4.1), encoded by tadA.
Subsystem: Nucleotide Metabolism

- 2 Hydrogen peroxide → 2 H2O + O2 in the cytosol. Catalase (EC 1.11.1.21, 1.11.1.6), encoded by katA or katE or katX.
Subsystem: ROS Detoxification

- Farnesyl diphosphate + Isopentenyl diphosphate → Geranylgeranyl diphosphate + Diphosphate in the cytosol. Farnesyltranstransferase (EC 2.5.1.29), no gene assigned.
Subsystem: Cholesterol metabolism

- ATP + Deoxyguanosine → ADP + DGMP + H+ in the cytosol. Deoxyguanosine kinase (EC 2.7.1.74, 2.7.1.145, 2.7.1.113), encoded by dgk.
- ATP + Deoxyadenosine → ADP + DAMP + H+ in the cytosol. Deoxyadenosine kinase (EC 2.7.1.74, 2.7.1.145, 2.7.1.76), encoded by dck. Closed in the default model.
Subsystem: Purine metabolism

- Geranylgeranyl diphosphate + Isopentenyl diphosphate → All trans Pentaprenyl diphosphate + Diphosphate in the cytosol. Geranylgeranyltranstransferase (EC 2.5.1.81), no gene assigned.
- Isopentenyl diphosphate + All trans Pentaprenyl diphosphate → All trans Hexaprenyl diphosphate + Diphosphate in the cytosol. Trans pentaprenyltranstransferase (EC 2.5.1.-), no gene assigned.
Subsystem: Terpenoid backbone biosynthesis

- Dihydroneopterin → 2 Amino 4 hydroxy 6 hydroxymethyl 7 8 dihydropteridine + Glycolaldehyde in the cytosol. Dihydroneopterin aldolase, encoded by folB.
Subsystem: Folate biosynthesis

- CO2 + H2O → H+ + Bicarbonate in the cytosol. HCO3 equilibration reaction (EC 4.2.1.1), no gene assigned.
Subsystem: Butanoate metabolism

- CTP + Glycerol 3-phosphate + H+ → CDPglycerol + Diphosphate in the cytosol. Glycerol-3-phosphate cytidylyltransferase (EC 2.7.7.39), encoded by tagD.
- All trans Hexaprenyl diphosphate + Isopentenyl diphosphate → All-trans-Heptaprenyl diphosphate + Diphosphate in the cytosol. Trans-hexaprenyltranstransferase (EC 2.5.1.-), encoded by hepS and hepT.
Subsystem: Teichoic acid biosynthesis

- Dihydroxyacetone phosphate + H+ + NADH → Glycerol 3-phosphate + NAD+ in the cytosol. Glycerol 3 phosphate dehydrogenase  NAD (EC 1.1.1.8, 1.1.1.94), encoded by gpsA.
Subsystem: Glycerophospholipid metabolism

- ATP + L-Glutamate + Ammonium → ADP + L-Glutamine + H+ + Phosphate in the cytosol. Glutamine synthetase (EC 6.3.1.2), encoded by glnA.
- L-Glutamate + H2O + NAD+ → 2-Oxoglutarate + H+ + NADH + Ammonium in the cytosol. Glutamate dehydrogenase  NAD (EC 1.4.1.3, 1.4.1.2, 1.4.1.4), encoded by gudB or rocG.
Subsystem: Glutamate metabolism

- Glycolate + O2 → Glyoxylate + Hydrogen peroxide in the cytosol. Glycolate oxidase (EC 1.1.3.15), encoded by glcD. Closed in the default model.
- Glyoxylate + H2O + NAD+ → 2 H+ + NADH + Oxalate in the cytosol. Glyoxylate oxidase, encoded by dhaS or aldY or aldX. Closed in the default model.
Subsystem: Glyoxylate and dicarboxylate metabolism

- L-Malate + NADP+ → CO2 + NADPH + Pyruvate in the cytosol. Malic enzyme (NADP) (EC 1.1.1.40), encoded by maeB.
- H2O + Diphosphate → H+ + 2 Phosphate in the cytosol. Inorganic diphosphatase (EC 3.6.1.1), encoded by ppaC.
Subsystem: Anaplerotic Reactions

- Cytosine + Alpha-D-Ribose 1-phosphate → Cytidine + Phosphate in the cytosol. Pyrimidine-nucleoside phosphorylase (cytosine) (EC 2.4.2.2), encoded by pdp.
Subsystem: Pyrimidine metabolism

- ATP + H+ + Sulfate → Adenosine 5'-phosphosulfate + Diphosphate in the cytosol. Sulfate adenylyltransferase (EC 2.7.7.4), encoded by sat.
Subsystem: Nucleotides

- FADH2 [cytosol] + 2 H+ [extracellular space] + Menaquinone 7 [cytosol] → FAD [cytosol] + 2 H+ [cytosol] + Menaquinol 7 [cytosol]. Succinate dehydrogenase, encoded by sdhC and sdhA and sdhB.
Subsystem: Carbohydrates and related molecules

- 4 H+ + 3 NADPH + Sulfite → 3 H2O + Hydrogen sulfide + 3 NADP+ in the cytosol. Sulfite reductase  NADPH2 (EC 1.8.1.2), encoded by cysI or cysJ.
Subsystem: Phosphate and sulfur

- UDP-N-acetyl-D-glucosamine → UDP N acetyl D galactosamine in the cytosol. UDP N acetylglucosamine 4 epimerase (EC 5.1.3.7, 5.1.3.2), encoded by ytcB or galE.
Subsystem: Aminosugars metabolism